salvagepathwaysofpurinenucleosidesII(plant) in an organism or community that the file does not name
Subsystem of PlantCoreMetabolism v1.3.0 (cropsinsilico/tissue-specific-FBA-models), a genome-scale metabolic model of an organism or community that the file does not name. It holds 3 reactions and 15 genes.

- AMP + 0.7 H+ + H2O -> NH3 + 0.7 aIMP + 0.3 IMP in the c1. AMP-DEAMINASE-RXN:NIL (EC 3.5.4.6), encoded by Glyma.13G071000 or Glyma.13G071100 or Glyma.08G295700 or Glyma.12G142700 or Glyma.01G119500 or Glyma.03G055900 or Glyma.18G127300.
- 0.7 aIMP + 0.3 IMP + NAD + H2O -> NADH + 0.93 XANTHOSINE-5-PHOSPHATE + 1.63 H+ + 0.07 aXANTHOSINE-5-PHOSPHATE in the c1. IMP-DEHYDROG-RXN:NIL (EC 1.1.1.205), encoded by Glyma.08G164100 or Glyma.15G263100.
- Adenosine + 0.65 ATP + 0.35 aATP -> 0.5 ADP + 0.5 aADP + 0.85 H+ + AMP in the c1. ADENOSINE-KINASE-RXN:Adenosine kinase (EC 2.7.1.20), encoded by Glyma.10G058000 or Glyma.13G144800 or Glyma.03G181900 or Glyma.19G182400 or Glyma.U029400 or Glyma.08G280800.